Lactobacillus plantarum strain AG30 (Tjmoutinho/Lactobacillus): Histidine metabolism
Organism: Lactiplantibacillus plantarum
15 reactions and 15 genes.
The model file names no subsystems; reactions are grouped by the subsystem or pathway that their identifiers have in BiGG, VMH, KEGG or MetaCyc, so a group may be only a fragment of its pathway.

1. 5-Amino-2-oxopentanoate:2-oxoglutarate aminotransferase, EC 2.6.1.9
   2-Oxoglutarate + L-histidinol-phosphate <=> L-Glutamate + imidazole acetol-phosphate  (cytosol)
   Genes: 1590_._141_._peg_._2673

2. N-Formimino-L-glutamate formiminohydrolase, EC 3.5.3.8
   L-Glutamate + Formamide => H2O + N-Formimino-L-glutamate  (cytosol)
   Genes: 1590_._141_._peg_._2542

3. 5-Formiminotetrahydrofolate:L-glutamate N-formiminotransferase, EC 2.1.2.5
   L-Glutamate + 5-Formiminotetrahydrofolate <=> Tetrahydrofolate + N-Formimino-L-glutamate  (cytosol)
   Genes: 1590_._141_._peg_._943

4. 1-(5-phospho-D-ribosyl)-ATP:diphosphate phospho-alpha-D-ribosyl-transferase, EC 2.4.2.17
   ATP + PRPP => PPi + H+ + Phosphoribosyl-ATP  (cytosol)
   Genes: 1590_._141_._peg_._2664

5. Phosphoribosyl-ATP pyrophosphohydrolase, EC 3.6.1.31
   H2O + Phosphoribosyl-ATP => PPi + 2 H+ + Phosphoribosyl-AMP  (cytosol)
   Genes: 1590_._141_._peg_._2671 and 1590_._141_._peg_._2672

6. 1-(5-phospho-D-ribosyl)-AMP 1,6-hydrolase, EC 3.5.4.19
   H2O + Phosphoribosyl-AMP <=> phosphoribosylformiminoaicar-phosphate  (cytosol)
   Genes: 1590_._141_._peg_._2671 and 1590_._141_._peg_._2672

7. N-(5'-Phospho-D-ribosylformimino)-5-amino-1- (5''-phospho-D-ribosyl)-4-imidazolecarboxamide ketol-isomerase, EC 5.3.1.16
   H+ + phosphoribosylformiminoaicar-phosphate <=> phosphoribulosylformimino-AICAR-phosphate  (cytosol)
   Genes: 1590_._141_._peg_._2669

8. Imidazole-glycerol-3-phosphate synthase, EC 2.4.2.-, 4.1.3.-, 4.3.2.10
   L-Glutamine + phosphoribulosylformimino-AICAR-phosphate => L-Glutamate + 2 H+ + D-erythro-imidazol-glycerol-phosphate + AICAR  (cytosol)
   Genes: 1590_._141_._peg_._2670

9. D-erythro-1-(Imidazol-4-yl)glycerol 3-phosphate hydro-lyase, EC 4.2.1.19
   D-erythro-imidazol-glycerol-phosphate => H2O + imidazole acetol-phosphate  (cytosol)
   Genes: 1590_._141_._peg_._2667 or 1590_._141_._peg_._1509

10. L-Histidinol-phosphate phosphohydrolase, EC 3.1.3.15
   H2O + L-histidinol-phosphate => Phosphate + L-Histidinol  (cytosol)
   Genes: 1590_._141_._peg_._2663

11. L-Histidinol:NAD+ oxidoreductase, EC 1.1.1.23
   NAD + L-Histidinol <=> NADH + H+ + L-Histidinal  (cytosol)
   Genes: 1590_._141_._peg_._2666 or 1590_._141_._peg_._2666

12. L-Histidinal:NAD+ oxidoreductase, EC 1.1.1.23
   H2O + NAD + L-Histidinal => NADH + 2 H+ + L-Histidine  (cytosol)
   Genes: 1590_._141_._peg_._2666 or 1590_._141_._peg_._2666

13. beta-Alanyl-N(pai)-methyl-L-histidine hydrolase, EC 3.4.13.20, 3.4.13.5
   H2O + Anserine <=> beta-Alanine + 1-Methylhistidine  (cytosol)
   Genes: 1590_._141_._peg_._2937

14. N-Formyl-L-aspartate amidohydrolase, EC 3.5.1.15, 3.5.1.8
   H2O + N-Formyl-L-aspartate <=> L-Aspartate + Formate  (cytosol)
   Genes: 1590_._141_._peg_._2628

15. Imidazole acetaldehyde:NAD+ oxidoreductase, EC 1.2.1.3
   H2O + NAD + Imidazole acetaldehyde => NADH + 2 H+ + 4-Imidazoleacetate  (cytosol)
   Genes: 1590_._141_._peg_._1699

Genes: 1590_._141_._peg_._2673, 1590_._141_._peg_._2664, 1590_._141_._peg_._2663, 1590_._141_._peg_._2666, 1590_._141_._peg_._2671, 1590_._141_._peg_._2672, 1590_._141_._peg_._2937, 1590_._141_._peg_._2669, 1590_._141_._peg_._2628, 1590_._141_._peg_._2670, 1590_._141_._peg_._1699, 1590_._141_._peg_._2542, 1590_._141_._peg_._2667, 1590_._141_._peg_._1509, 1590_._141_._peg_._943